One subsystem of SRR9219937.asm1 (Gibbons-Lab/2021_microbiome_course_data), a genome-scale metabolic model of an organism or community that the file does not name: 4 reactions and 1 gene.
The model file names no subsystems; reactions are grouped by the subsystem or pathway that their identifiers have in BiGG, VMH, KEGG or MetaCyc, so a group may be only a fragment of its pathway.

1. Alpha-glucuronidase, de-branching xylan
   H2O + Xylan (4 backbone units, 1 glcur side chain) <-> D-Glucuronate + Xylotetraose  (cytosol)
   MetaNetX MNXR100232

2. Exo-xylosidase
   3 H2O + Xylotetraose <-> 4 D-Xylose  (cytosol)
   Genes: k141_118_35
   MetaNetX MNXR105258

3. Exo-xylosidase
   2 H2O + Xylotriose <-> 3 D-Xylose  (cytosol)
   Genes: k141_118_35
   MetaNetX MNXR105259

4. Exo-xylosidase
   H2O + Xylobiose <-> 2 D-Xylose  (cytosol)
   Genes: k141_118_35
   MetaNetX MNXR105260

Subsystem: Xylan Metabolism